. (ModelSEED/MicrobiomeNotebooks), a genome-scale metabolic model of [Bacteroides] pectinophilus ATCC 43243: subsystems with one or two reactions
The model file names no subsystems; reactions are grouped by the subsystem or pathway that their identifiers have in BiGG, VMH, KEGG or MetaCyc, so a group may be only a fragment of its pathway.

- NAD + (R)-1,2-Propanediol <-> NADH + H+ + D-Lactaldehyde in the cytosol. (R)-Propane-1,2-diol:NAD+ oxidoreductase (EC 1.1.1.77), encoded by IIKDLL_06845.
Subsystem: methylglyoxal degradation VI

- L-Lysine + H+ -> CO2 + Cadaverine in the cytosol. L-lysine carboxy-lyase (cadaverine-forming) (EC 4.1.1.18), encoded by IIKDLL_00110.
- 2-Oxo-6-aminocaproate -> H2O + H+ + delta1-Piperideine-2-carboxylate in the cytosol. 6-Amino-2-oxohexanoate cyclation, no gene assigned.
Subsystem: Lysine degradation

- S-Ribosylhomocysteine -> Homocysteine + 4-5-dihydroxy-2-3-pentanedione in the cytosol. S-ribosylhomocysteine lyase (EC 4.4.1.21), encoded by IIKDLL_02330.
Subsystem: S-adenosyl-L-methionine cycle I

- H2O + PPi -> 2 Phosphate + H+ in the cytosol. diphosphate phosphohydrolase (EC 3.6.1.1), encoded by IIKDLL_03420.
Subsystem: (aminomethyl)phosphonate degradation

- NAD + 2-Deoxy-D-gluconate <-> NADH + H+ + 3-Dehydro-2-deoxy-D-gluconate in the cytosol. 2-deoxy-D-gluconate 3-dehydrogenase (EC 1.1.1.125), encoded by IIKDLL_08595 or IIKDLL_10575.
Subsystem: 2-deoxy-D-glucose 6-phosphate degradation

- UDP-N-acetyl-D-mannosamine + Undecaprenyl diphospho N-acetyl-glucosamine <-> UDP + N-Acetyl-beta-D-mannosaminyl-1,4-N-acetyl-D- glucosaminyldiphosphoundecaprenol in the cytosol. UDP-N-acetyl-D-mannosamine:N-acetyl-beta-D-glucosaminyldiphosphoundecaprenol beta-1,4-N-acetylmannosaminyltransferase (EC 2.4.1.187), encoded by IIKDLL_00365.
Subsystem: poly(ribitol phosphate) wall teichoic acid biosynthesis I (B. subtilis)

- Pyruvate + L-Aspartate4-semialdehyde -> 2 H2O + H+ + Dihydrodipicolinate in the cytosol. L-Aspartate-4-semialdehyde hydro-lyase (adding pyruvate and cyclizing) (EC 4.2.1.52), encoded by IIKDLL_10780.
Subsystem: L-lysine biosynthesis I

- Glycerol-3-phosphate + strcoa -> CoA + 1-octadecanoyl-sn-glycerol 3-phosphate in the cytosol. acyl-CoA:sn-glycerol-3-phosphate 1-O-acyltransferase (EC 2.3.1.15), encoded by IIKDLL_13540.
Subsystem: superpathway of phospholipid biosynthesis I (bacteria)

- Sedoheptulose 1,7-bisphosphate <-> Glycerone-phosphate + D-Erythrose4-phosphate in the cytosol. Sedoheptulose 1,7-bisphosphate D-glyceraldehyde-3-phosphate-lyase (EC 4.1.2.-, 4.1.2.13), encoded by IIKDLL_13410.
- D-fructose-6-phosphate + Glyceraldehyde3-phosphate <-> D-Xylulose5-phosphate + D-Erythrose4-phosphate in the cytosol. D-Fructose 6-phosphate:D-glyceraldehyde-3-phosphate glycolaldehyde transferase (EC 2.2.1.1), encoded by IIKDLL_13645.
Subsystem: Carbon fixation in photosynthetic organisms

- Phosphoenolpyruvate <-> 3-Phosphonopyruvate in the cytosol. Phosphoenolpyruvate 2,3-phosphonomutase (EC 5.4.2.9), encoded by IIKDLL_09110.
- 2 H+ + 3-Phosphonopyruvate -> CO2 + Phosphonoacetaldehyde in the cytosol. 3-phosphonopyruvate carboxy-lyase (EC 4.1.1.82), encoded by IIKDLL_09100.
Subsystem: Phosphonate and phosphinate metabolism

- ATP + BIOT -> PPi + Biotinyl-5-AMP in the cytosol. Biotin:CoA ligase (AMP-forming) (EC 6.2.1.11, 6.3.4.10, 6.3.4.11), encoded by IIKDLL_03310.
- Biotinyl-5-AMP + Apo-[carboxylase] <-> AMP + H+ + Holo-[carboxylase] in the cytosol. Biotinyl-5'-AMP:apo-[carboxylase] ligase (AMP-forming) (EC 6.3.4.10, 6.3.4.11, 6.3.4.15), encoded by IIKDLL_03310.
Subsystem: Biotin metabolism

- H2O + NAD + NH3 <-> NADH + 2 H+ + Hydroxylamine in the cytosol. ammonia:NAD+ oxidoreductase (EC 1.7.1.10, 1.7.99.1), encoded by IIKDLL_02820.
- 2 H+ + Carbamate -> CO2 + NH3 in the cytosol. carbamate hydro-lyase (EC 3.5.1.110, 4.2.1.104), no gene assigned.
Subsystem: Nitrogen metabolism

- 2-Oxoglutarate + L-Tyrosine <-> L-Glutamate + p-hydroxyphenylpyruvate in the cytosol. L-Tyrosine:2-oxoglutarate aminotransferase (EC 2.6.1.1, 2.6.1.5, 2.6.1.57), encoded by IIKDLL_00835 or IIKDLL_01660 or IIKDLL_01935 or IIKDLL_05780 or IIKDLL_06745 or IIKDLL_10310 or IIKDLL_05780 or IIKDLL_05785.
Subsystem: Ubiquinone and other terpenoid-quinone biosynthesis

- Isopentenyldiphosphate + Farnesyldiphosphate -> PPi + H+ + trans,trans,cis-Geranylgeranyl diphosphate in the cytosol. Farnesyl diphosphate:Isopentenyl diphosphate farnesyl cistransferase (EC 2.5.1.-), encoded by IIKDLL_08265.
Subsystem: rubber biosynthesis

- Phosphoenolpyruvate + Glycerone <-> Pyruvate + Glycerone-phosphate in the cytosol. Phosphoenolpyruvate:glycerone phosphotransferase (EC 2.7.1.121), encoded by IIKDLL_03265 or IIKDLL_09230.
Subsystem: glycerol degradation V

- ATP + L-Alanine + UDP-MurNAc -> ADP + Phosphate + H+ + UDP-N-acetylmuramoyl-L-alanine in the cytosol. UDP-N-acetylmuramate:L-alanine ligase (ADP-forming) (EC 6.3.2.8), encoded by IIKDLL_00865.
- ATP + D-Glutamate + UDP-N-acetylmuramoyl-L-alanine -> ADP + Phosphate + H+ + UDP-N-acetylmuramoyl-L-alanyl-D-glutamate in the cytosol. UDP-N-acetylmuramoyl-L-alanine:D-glutamate ligase(ADP-forming) (EC 6.3.2.9), encoded by IIKDLL_03285.
Subsystem: D-Glutamine and D-glutamate metabolism

- L-Alanine <-> D-Alanine in the cytosol. alanine racemase (EC 5.1.1.1), encoded by IIKDLL_05520.
- ATP + 2 D-Alanine -> ADP + Phosphate + H+ + Ala-Ala in the cytosol. D-AlanineD-Alanine ligase (ADP-forming) (EC 6.3.2.4), encoded by IIKDLL_02700.
Subsystem: D-Alanine metabolism

- D-Lactate + Ubiquinone-8 -> Pyruvate + Ubiquinol-8 in the cytosol. D-lactate dehydrogenase (EC 1.1.-.-, 1.1.2.4, 1.1.5.-), encoded by IIKDLL_02710.
Subsystem: superpathway of methylglyoxal degradation

- Isopentenyldiphosphate + Geranylgeranyl diphosphate -> PPi + H+ + pendp in the cytosol. geranylgeranyl-diphosphate:isopentenyl-diphosphate transtransferase (EC 2.5.1.81), encoded by IIKDLL_08230.
Subsystem: ophiobolin F biosynthesis

- 3-phosphoadenylylsulfate + trdrd -> Adenosine 3-5-bisphosphate + H+ + Sulfite + trdox in the cytosol. adenosine 3',5'-bisphosphate,sulfite:oxidized-thioredoxin oxidoreductase (3'-phosphoadenosine-5'-phosphosulfate -forming) (EC 1.8.4.8), encoded by IIKDLL_03020 or IIKDLL_04605.
Subsystem: Sulfur metabolism

- ATP + CoA + ocdca -> PPi + AMP + H+ + strcoa in the cytosol. acyl-coenzyme A ligase (EC 6.2.1.3), encoded by IIKDLL_03950 or IIKDLL_06765 or IIKDLL_10720.
- ATP + CoA + Myristic acid -> PPi + AMP + H+ + Myristoyl-CoA in the cytosol. acyl-coenzyme A ligase (EC 6.2.1.3), encoded by IIKDLL_03950 or IIKDLL_06765 or IIKDLL_10720.
Subsystem: long-chain fatty acid activation

- S-Dihydroorotate + Ubiquinone-8 -> Orotate + Ubiquinol-8 in the cytosol. (S)-dihydroorotate:quinone oxidoreductase (EC 1.3.3.1, 1.3.5.2), encoded by IIKDLL_10145.
Subsystem: superpathway of histidine, purine, and pyrimidine biosynthesis

- ATP + Decanoate + ACP -> PPi + AMP + H+ + Decanoyl-ACP in the cytosol. acyl-[acyl-carrier-protein] synthetase  (n-C10:0) (EC 6.2.1.20), encoded by IIKDLL_03975 or IIKDLL_06455 or IIKDLL_07465.
Subsystem: 9-decynoate biosynthesis

- ATP + Sedoheptulose7-phosphate -> ADP + H+ + Sedoheptulose 1,7-bisphosphate in the cytosol. ATP:Sedoheptulose 7-phosphate 1-phosphotransferase (EC 2.7.1.11), encoded by IIKDLL_03275 or IIKDLL_13685.
Subsystem: sedoheptulose bisphosphate bypass

- 2-Oxoglutarate + dTDP-4-amino-4,6-dideoxy-D-galactose <-> L-Glutamate + dTDP-4-oxo-6-deoxy-D-glucose in the cytosol. dTDP-4-amino-4,6-dideoxy-D-galactose:2-oxoglutarate aminotransferase (EC 2.6.1.-, 2.6.1.33, 2.6.1.59), encoded by IIKDLL_12665.
Subsystem: enterobacterial common antigen biosynthesis

- Glyceraldehyde3-phosphate -> Phosphate + enolaldehyde in the cytosol. RXN-8075, encoded by IIKDLL_08175.
Subsystem: lactate biosynthesis (archaea)

- ATP + C-terminal Gly-Gly residue -> PPi + Adenylated-ThiS-Proteins in the cytosol. ATP:[ThiS] adenylyltransferase (EC 2.7.7.73, 2.7.7.M15), encoded by IIKDLL_04615.
Subsystem: thiazole biosynthesis II (aerobic bacteria)

- NADP + (2R)-2,3-dihydroxy-3-methylbutanoate <-> NADPH + H+ + (2S)-2-hydroxy-2-methyl-3-oxobutanoate in the cytosol. (R)-2,3-Dihydroxy-3-methylbutanoate:NADP+ oxidoreductase (isomerizing) (EC 1.1.1.86), encoded by IIKDLL_05555 or IIKDLL_05555.
Subsystem: superpathway of branched chain amino acid biosynthesis

- ADP [cytosol] + Phosphate [cytosol] + 4 H+ [extracellular] <-> H2O [cytosol] + ATP [cytosol] + 3 H+ [cytosol]. F(1)-ATPase (EC 3.6.3.14, 7.1.2.2), encoded by IIKDLL_07795.
Subsystem: ATP biosynthesis

- 2 H+ + 4-Amino-2-methyl-5-diphosphomethylpyrimidine + (2R,5Z)-4-methyl-5-[2-(phosphonatooxy)ethylidene]-2,5-dihydro-1,3-thiazole-2-carboxylate -> CO2 + PPi + Thiamine phosphate in the cytosol. thiamin phosphate synthase (EC 2.5.1.3), encoded by IIKDLL_05045.
Subsystem: thiamine diphosphate biosynthesis I (E. coli)

- H2O + 1-Hydroxy-2-methyl-2-butenyl 4-diphosphate + Oxidized-flavodoxins <-> 2 H+ + 2-C-methyl-D-erythritol2-4-cyclodiphosphate + Reduced-flavodoxins in the cytosol. [c0] (EC 1.17.7.3), encoded by IIKDLL_08245.
Subsystem: methylerythritol phosphate pathway I

- UDP-2-acetamido-2,6-dideoxy-beta-L-talose <-> UDP-2-acetamido-2,6-dideoxy-L-galactose(2-) in the cytosol. UDP-2-acetamido-2,6-dideoxy-beta-L-talose 2-epimerase (EC 5.1.3.28), encoded by IIKDLL_00590.
Subsystem: UDP-N-acetyl-beta-L-fucosamine biosynthesis

- NADP + Red-Thioredoxin <-> NADPH + H+ + Ox-Thioredoxin in the cytosol. NADPH-thioredoxin reductase (EC 1.8.1.9), encoded by IIKDLL_03015 or IIKDLL_04625.
Subsystem: thioredoxin pathway

- C15812 + Adenylated-ThiS-Proteins + 2 Reducedferredoxin -> AMP + Sulfur-Carrier-Proteins-ThiI + C-terminal Gly-NH-CH(2)-C(O)SH residue + 2 Oxidizedferredoxin in the cytosol. [c0], encoded by IIKDLL_06915.
Subsystem: thiazole biosynthesis I (facultative anaerobic bacteria)

- Phosphate + Maltotetraose <-> Glucose-1-phosphate + Amylotriose in the cytosol. maltodextrin phosphorylase (EC 2.4.1.1), encoded by IIKDLL_06235 or IIKDLL_13900.
Subsystem: glycogen degradation I

- L-Cysteine + Sulfur-Carrier-Proteins-ThiI -> L-Alanine + C15812 in the cytosol. cysteine:[ThiI sulfur-carrier protein]-L-cysteine sulfurtransferase desulfurase, encoded by IIKDLL_04675 and (IIKDLL_04675 or IIKDLL_06105).
Subsystem: thiazole component of thiamine diphosphate biosynthesis I

- 4-(beta-D-ribofuranosyl)-N-succinylaminobenzene 5'-phosphate <-> Fumarate + (1S)-1-(4-aminophenyl)-1,4-anhydro-5-O-phosphonato-D-ribitol in the cytosol. [c0] (EC 4.3.2.-), encoded by IIKDLL_06280.
Subsystem: tetrahydromethanopterin biosynthesis

- 2-Amino-3-carboxymuconate semialdehyde -> H2O + Quinolinate in the cytosol. rxn02989, no gene assigned.
- NADH + CO2 + Glutaryl-CoA -> 2-Oxoadipate + NAD + CoA + H+ in the cytosol. 2-oxoadipate dehydrogenase complex (EC 1.2.4.2, 1.8.1.4, 2.3.1.61), no gene assigned.
Subsystem: Tryptophan metabolism

- H+ + L-2-Amino-acetoacetate -> CO2 + Aminoacetone in the cytosol. L-2-amino-3-oxobutanoate decarboxylation (spontaneous), no gene assigned.
Subsystem: aminopropanol phosphate biosynthesis II

- H2O2 + 2-Oxo-6-aminocaproate -> H2O + CO2 + 5-Aminopentanoate in the cytosol. RXN-8243, no gene assigned.
Subsystem: L-lysine degradation VII

- Sulfoacetaldehyde + L-Cysteine -> 2-(sulfomethyl)thiazolidine-4-carboxylic acid + H2O in the cytosol. sulfomethyl thiazolidine synthase, no gene assigned.
- sulfoethylcysteine + H2O -> NH3 + Pyruvate + CoM in the cytosol. coenzyme M synthase, no gene assigned.
Subsystem: coenzyme M biosynthesis I

- NADPH + CO2 + Acetyl-CoA -> NADP + CoA + 3-Oxopropanoate in the cytosol. 3-Oxopropanoate:NADP+ oxidoreductase (decarboxylating, CoA-acetylating) (EC 1.2.1.18), no gene assigned.
- 3-Oxopropanoate + L-Alanine -> beta-Alanine + Pyruvate in the cytosol. L-Alanine:3-oxopropanoate aminotransferase (EC 2.6.1.18), no gene assigned.
Subsystem: beta-Alanine metabolism

- H2O + GTP -> Formate + H+ + 7,8-Dihydroneopterin 3'-triphosphate in the cytosol. GTP 7,8-8,9-dihydrolase (EC 3.5.4.16), no gene assigned.
Subsystem: superpathway of chorismate metabolism

- H2O + Glucose-1-phosphate -> Phosphate + D-Glucose in the cytosol. D-Glucose-1-phosphate phosphohydrolase (EC 3.1.3.10), no gene assigned.
Subsystem: glucose and glucose-1-phosphate degradation

- NADH + CO2 + 2-Methylbutyryl-CoA -> NAD + CoA + 3MOP in the cytosol. (S)-3-methyl-2-oxopentanoate:NAD+ 2-oxidoreductase (CoA-methylbutanoylating) (EC 1.2.1.-, 1.2.1.25), no gene assigned.
Subsystem: L-isoleucine degradation I

- H+ + L-Tyrosine -> Tyramine + CO2 in the cytosol. L-tyrosine carboxy-lyase (tyramine-forming) (EC 4.1.1.25, 4.1.1.28), no gene assigned.
Subsystem: Tyrosine metabolism

- H2O + Glyoxalate + Propionyl-CoA -> 2-Hydroxyglutarate + CoA + H+ in the cytosol. propanoyl-CoA:glyoxylate C-propanoyltransferase (thioester-hydrolysing, 2-carboxyethyl-forming) (EC 2.3.3.11), no gene assigned.
Subsystem: C5-Branched dibasic acid metabolism

- Pyruvate + Glycolaldehyde -> 2-Dehydro-3-deoxy-L-pentonate in the cytosol. 2-dehydro-3-deoxy-L-pentonate glycolaldehyde-lyase (pyruvate-forming) (EC 4.1.2.18, 4.1.2.28), no gene assigned.
- 2-Dehydro-3-deoxy-L-pentonate -> H2O + 2,5-Dioxopentanoate in the cytosol. 2-Dehydro-3-deoxy-L-arabinonate hydro-lyase (EC 4.2.1.141, 4.2.1.43), no gene assigned.
Subsystem: Ascorbate and aldarate metabolism

- Inositol 3-phosphate + 5'-O-[({[(2S)-2,3-bis{[(3R,7R,11R)-3,7,11,15-tetramethylhexadecyl]oxy}propoxy]phosphinato}oxy)phosphinato]cytidine -> CMP + H+ + (2S)-2,3-bis{[(3R,7R,11R)-3,7,11,15-tetramethylhexadecyl]oxy}propyl (1S,2R,3S,4S,5R,6R)-2,3,4,6-tetrahydroxy-5-(phosphonatooxy)cyclohexyl phosphate in the cytosol. rxn44994_c0 (EC 2.7.8.39), no gene assigned.
- H2O + (2S)-2,3-bis{[(3R,7R,11R)-3,7,11,15-tetramethylhexadecyl]oxy}propyl (1S,2R,3S,4S,5R,6R)-2,3,4,6-tetrahydroxy-5-(phosphonatooxy)cyclohexyl phosphate -> Phosphate + 2,3-O-diphytanyl-sn-glycero-1-phospho-myo-inositol in the cytosol. rxn47256_c0, no gene assigned.
Subsystem: archaetidylinositol biosynthesis